Pentose and glucuronate interconversions in Streptococcus agalactiae GB00588
Subsystem of AGORA2 Streptococcus agalactiae GB00588, a genome-scale metabolic model of Streptococcus agalactiae GB00588, version 2.01. It holds 18 reactions and 23 genes.

reaction | equation | compartment | EC | gene rule | PMID
ABNTHL: D-Arabinonate hydro-lyase | D-Arabinonate <=> 2-Dehydro-3-deoxy-D-xylonate + Water | cytosol | - | WP_001270884.1 | -
ABTOXy: L-arabinitol:NADP oxidoreductase | L-arabinitol + Nicotinamide adenine dinucleotide phosphate <=> L-arabinose + proton + Nicotinamide adenine dinucleotide phosphate - reduced | cytosol | 1.1.1.21 | SAG0331_RS113505 | -
ARAI: L-arabinose isomerase | L-arabinose <=> L-Ribulose | cytosol | 5.3.1.4 | WP_001294263.1 or SAG0331_RS114220 or SAG0331_RS114050 | -
DOGDH: 2-deoxy-D-gluconate 3-dehydrogenase | 2-Deoxy-D-gluconate + Nicotinamide adenine dinucleotide <=> 3-Dehydro-2-deoxy-D-gluconate + proton + Nicotinamide adenine dinucleotide - reduced | cytosol | - | SAG0331_RS118795 | -
GLCNOR: D-Gluconate:NAD+ 5-oxidoreductase | D-gluconate + Nicotinamide adenine dinucleotide <=> 5-Dehydro-D-gluconate + proton + Nicotinamide adenine dinucleotide - reduced | cytosol | - | WP_000139169.1 | -
GLRNTPT: ATP:D-galacturonate 1-phosphotransferase | ATP + D-Galacturonate <=> ADP + D-Galacturonate 1-phosphate | cytosol | - | udk | -
GUI1: glucuronate isomerase (D-glucuronate) | D-glucuronate <=> D-Fructuronate | cytosol | 5.3.1.12 | WP_000885296.1 or SAG0331_RS111875 | -
MANAO: Mannonate oxidoreductase | D-Mannonate + Nicotinamide adenine dinucleotide <=> D-Fructuronate + proton + Nicotinamide adenine dinucleotide - reduced | cytosol | 1.1.1.57 | SAG0331_RS111865 | -
GUI2: glucuronate isomerase (D-galacturonate) | D-Galacturonate <=> D-Tagaturonate | cytosol | 5.3.1.12 | WP_000885296.1 or SAG0331_RS111875 | -
MNNH: D-mannonate hydrolyase | D-Mannonate => 2-Dehydro-3-deoxy-D-gluconate + Water | cytosol | 4.2.1.8 | WP_000426045.1 or SAG0331_RS111870 | -
DDGLK: 2-dehydro-3-deoxygluconokinase | 2-Dehydro-3-deoxy-D-gluconate + ATP => 2-Dehydro-3-deoxy-D-gluconate 6-phosphate + ADP + proton | cytosol | 2.7.1.178, 2.7.1.45 | (SAG0331_RS111895 or SAG0331_RS118785) or SAG0331_RS111205 | -
DGC3D2: 2-deoxy-D-gluconate 3-dehydrogenase | 2-Dehydro-3-deoxy-D-gluconate + Nicotinamide adenine dinucleotide <=> 2,5-Diketo-3-deoxy-D-gluconate + proton + Nicotinamide adenine dinucleotide - reduced | cytosol | - | SAG0331_RS118795 | -
RB5PE: L-ribulose-5-phosphate 3-epimerase | L-Ribulose 5-phosphate <=> L-Xylulose 5-phosphate | cytosol | 5.1.3.22, 5.-.-.- | 1154922.3.1200_38.peg | -
RBP4E: L-ribulose-phosphate 4-epimerase | L-Ribulose 5-phosphate <=> D-xylulose 5-phosphate(2-) | cytosol | 5.1.3.4 | WP_001129982.1 or SAG0331_RS119000 | -
RMPA2: Rhamnulose-1-phosphate aldolase (xylulose-1-phosphate) | L-Xylulose 1-phosphate => Dihydroxyacetone phosphate + glycolaldehyde | cytosol | 4.1.2.19 | SAG0331_RS119055 | -
UCPGPT: UDP galactose:undecaprenyl-phosphate galactose phosphotransferase | Undecaprenyl phosphate + UDP-D-galactose(2-) <=> alpha-D-Galactosyl-diphosphoundecaprenol + UMP | cytosol | - | SAG0331_RS114770 | -
UDPG46HL: UDP-glucose 4,6-hydro-lyase (UDP-4-dehydro-6-deoxy-D-glucose-forming) | UDPglucose <=> Water + UDP-4-dehydro-6-deoxy-D-glucose | cytosol | - | WP_000426045.1 or SAG0331_RS111870 | -
XYLI1: xylose isomerase | aldehydo-D-xylose <=> D-xylulose | cytosol | 5.3.1.5 | QOR44_RS02235 or SAG0331_RS119395 | -

Genes: WP_001270884.1, SAG0331_RS113505, WP_001294263.1, SAG0331_RS114220, SAG0331_RS114050, SAG0331_RS111895, SAG0331_RS118785, SAG0331_RS111205, SAG0331_RS118795, WP_000139169.1, udk, WP_000885296.1, SAG0331_RS111875, SAG0331_RS111865, WP_000426045.1, SAG0331_RS111870, 1154922.3.1200_38.peg, WP_001129982.1, SAG0331_RS119000, SAG0331_RS119055, SAG0331_RS114770, QOR44_RS02235, SAG0331_RS119395